One subsystem of 1261070.4 (emmamglass/bacterialvaginosis_interactions), a genome-scale metabolic model of Gardnerella vaginalis JCP8481B: 4 reactions and 4 genes.
The model file names no subsystems; reactions are grouped by the subsystem or pathway that their identifiers have in BiGG, VMH, KEGG or MetaCyc, so a group may be only a fragment of its pathway.
The model names genes by KEGG entries, such as gva:HMPREF0424_0886. These are probably homologs, not this organism's own genes.

- CoA + Pyruvate <=> Acetyl-CoA + Formate in the cytosol. Pyruvate Formate Lyase (EC 2.3.1.54), encoded by gva:HMPREF0424_0886.
- NTP + Pyruvate <=> NDP + Phosphoenolpyruvate + H+ in the cytosol. NTP:pyruvate O2-phosphotransferase (EC 2.7.1.40), encoded by gva:HMPREF0424_0607.
- H2O + CO2 + Phosphoenolpyruvate <=> Phosphate + Oxaloacetate + H+ in the cytosol. Phosphoenolpyruvate Carboxylase (EC 4.1.1.31), encoded by gva:HMPREF0424_0018.
- (R)-S-Lactoylglutathione + H2O <=> GSH + D-Lactate + H+ in the cytosol. Glyoxalase Ii (EC 3.1.2.6), encoded by hde:HDEF_2129.

Genes: gva:HMPREF0424_0886, gva:HMPREF0424_0018, gva:HMPREF0424_0607, hde:HDEF_2129

Subsystem: Pyruvate metabolism